iCN718 strain model 470.3044: Reactions with no subsystem
Organism: Acinetobacter baumannii strain 470.3044
67 reactions and 29 genes.

1. Mannose 1 phosphate guanylyltransferase (MAN1PT), EC 2.7.7.13
   GTP C10H12N5O14P3 + H+ + D-Mannose 1-phosphate <=> GDP-D-mannose + Diphosphate  (cytosol)

2. EXOPOLYS
   2.794 DTDP-L-rhamnose + 0.265 GDP-D-mannose + 2.117 D-Glucose => 2.794 DTDP C10H13N2O11P2 + 0.265 UDP C9H11N2O12P2  (cytosol)

3. UMP kinase (UMPK), EC 2.7.4.14, 2.7.4.22, 2.7.4.4
   ATP C10H12N5O13P3 + UMP C9H11N2O9P <=> ADP C10H12N5O10P2 + UDP C9H11N2O12P2  (cytosol)
   Genes: ABAYE2062 or ABAYE1577

4. Hydroxypyruvate isomerase (HPYRI), EC 5.3.1.22
   Hydroxypyruvate <=> 2-Hydroxy-3-oxopropanoate  (cytosol)
   Genes: ABAYE3188

5. L-aspartate oxidase (ASPO1), EC 1.4.3.16, 1.4.3.2
   L-Aspartate + H2O + O2 => Hydrogen peroxide + Ammonium + Oxaloacetate  (cytosol)
   Genes: ABAYE0935

6. Coproporphyrinogen oxidase (O2 required) (CPPPGO), EC 1.3.3.3
   Coproporphyrinogen III + 2 H+ + O2 => 2 CO2 + 2 H2O + Protoporphyrinogen IX  (cytosol)
   Genes: ABAYE0378

7. Acetate transporter (ACtr)
   Acetate [extracellular space] => Acetate [cytosol]

8. Inorganic phosphate exchange, diffusion (PIt)
   Phosphate [cytosol] => Phosphate [extracellular space]
   Genes: ABAYE2820

9. 2-dehydro-3-deoxy-phosphogluconate aldolase (DDPGA), EC 4.1.3.16, 4.1.3.42
   4 Hydroxy 2 oxoglutarate C5H4O6 <=> Glyoxylate + Pyruvate  (cytosol)
   Genes: ABAYE3280

10. Glycolate dehydrogenase (NAD) (GLYCLTDx), EC 1.1.1.26, 1.1.1.29, 1.1.1.79
   Glyoxylate + H+ + NADH <=> Glycolate C2H3O3 + NAD+  (cytosol)

11. Glycolate dehydrogenase (NADP) (GLYCLTDy), EC 1.1.1.79
   Glyoxylate + H+ + NADPH <=> Glycolate C2H3O3 + NADP+  (cytosol)

12. Methylisocitrate lyase (MCITL2), EC 4.1.3.30
   Methylisocitrate <=> Pyruvate + Succinate  (cytosol)
   Genes: ABAYE3793

13. Acetolactate synthase (step 2) (ACLSb)
   2-(alpha-Hydroxyethyl)thiamine diphosphate + Pyruvate => (S)-2-Acetolactate + Thiamine diphosphate  (cytosol)
   Genes: (ABAYE2836 or ABAYE3239 or ABAYE3240) or ABAYE1030 or ABAYE0157 or (ABAYE1947 and ABAYE1948)

14. PDC
   2-(alpha-Hydroxyethyl)thiamine diphosphate <=> Acetaldehyde + Thiamine diphosphate  (cytosol)
   Genes: ABAYE1030

15. GGTP1
   5-l-glutamyl-peptide + Taurine C2H7NO3S => 5-l-glutamyl-taurine + Peptide  (cytosol)
   Genes: ABAYE2905

16. GGTP2
   5-l-glutamyl-peptide + Se-methylselenocysteine => Gamma-gamma-se-methylselenocysteine + Peptide  (cytosol)
   Genes: ABAYE2905

17. (3R)-3-Hydroxybutanoyl-CoA hydro-lyase (HBCHLR), EC 4.2.1.55
   (R)-3-Hydroxybutyryl-CoA <=> Crotonoyl-CoA + H2O  (cytosol)
   Genes: ABAYE2836 or ABAYE3239 or ABAYE3240

18. Valine transaminase (VALTA), EC 2.6.1.42, 2.6.1.6
   2-Oxoglutarate + L-Valine <=> 3-Methyl-2-oxobutanoate + L-Glutamate  (cytosol)
   Genes: ABAYE0483

19. PROTEIN
   0.488 L-Alanine + 0.281 L-Arginine + 0.229 L-Asparagine + 0.229 L-Aspartate + 40 ATP C10H12N5O13P3 + 0.087 L-Cysteine + 0.25 L-Glutamine + 0.25 L-Glutamate + 0.582 Glycine + 0.09 L-Histidine + 0.276 L-Isoleucine + 0.428 L-Leucine + 0.326 L-Lysine + 0.146 L-Methionine + 0.176 L-Phenylalanine + 0.21 L-Proline + 0.205 L-Serine + 0.241 L-Threonine + 0.054 L-Tryptophan + 0.131 L-Tyrosine + 0.402 L-Valine => 40 ADP C10H12N5O10P2 + 40 Phosphate + protein  (cytosol)

20. MTAM_1
   5-Formyltetrahydrofolate + 2 H+ <=> H2O + 5,10-Methenyltetrahydrofolate  (cytosol)

21. Sodium transport (uniport) (NAt)
   Sodium [extracellular space] <=> Sodium [cytosol]

22. O2 transport  diffusion (O2t)
   O2 [extracellular space] <=> O2 [cytosol]

23. Undecaprenyl diphosphate synthase (UDCPDPS), EC 2.5.1, 2.5.1.31, 2.5.1.
   Farnesyl diphosphate + 8 Isopentenyl diphosphate => 8 Diphosphate + Undecaprenyl diphosphate  (cytosol)

24. 4-(cytidine 5'-diphospho)-2-C-methyl-D-erythritol kinase (CDPMEK), EC 2.7.1.148
   4-(cytidine 5'-diphospho)-2-C-methyl-D-erythritol + ATP C10H12N5O13P3 => 2-phospho-4-(cytidine 5'-diphospho)-2-C-methyl-D-erythritol + ADP C10H12N5O10P2 + H+  (cytosol)

25. Isopentenyl-diphosphate D-isomerase (IPDDI), EC 5.3.3.2
   Isopentenyl diphosphate => Dimethylallyl diphosphate  (cytosol)

26. 1-hydroxy-2-methyl-2-(E)-butenyl 4-diphosphate reductase (dmpp) (DMPPS), EC 1.17.1.2
   1-hydroxy-2-methyl-2-(E)-butenyl 4-diphosphate + H+ + NADH => Dimethylallyl diphosphate + H2O + NAD+  (cytosol)

27. ATP synthase (four protons for one ATP) (ATPS4r), EC 3.6.3.14
   ADP C10H12N5O10P2 [cytosol] + 4 H+ [extracellular space] + Phosphate [cytosol] <=> ATP C10H12N5O13P3 [cytosol] + H2O [cytosol] + 3 H+ [cytosol]

28. PYR5CD2
   1-Pyrroline-5-carboxylate + 2 H2O + NADP+ => L-Glutamate + H+ + NADH  (cytosol)

29. L arabinoase extracellular transport (ARAB_Lt)
   L-Arabinose [extracellular space] => L-Arabinose [cytosol]

30. D-galactose transport via ABC system (GALabc), EC 3.6.3.17
   ATP C10H12N5O13P3 [cytosol] + D-Galactose [extracellular space] + H2O [cytosol] => ADP C10H12N5O10P2 [cytosol] + D-Galactose [cytosol] + H+ [cytosol] + Phosphate [cytosol]

31. Mannose transport via ABC transporter (MANabc)
   ATP C10H12N5O13P3 [cytosol] + H2O [cytosol] + D-Mannose [extracellular space] => ADP C10H12N5O10P2 [cytosol] + H+ [cytosol] + D-Mannose [cytosol] + Phosphate [cytosol]

32. Glycerol transport via channel (GLYCt)
   Glycerol [cytosol] => Glycerol [extracellular space]

33. D xylose reversible transport (XYLt)
   D-Xylose [extracellular space] => D-Xylose [cytosol]

34. D-ribose transport via ABC system (RIBabc), EC 3.6.3.17
   ATP C10H12N5O13P3 [cytosol] + H2O [cytosol] + D-Ribose [extracellular space] => ADP C10H12N5O10P2 [cytosol] + H+ [cytosol] + Phosphate [cytosol] + D-Ribose [cytosol]

35. L-rhamnose transport (ATP-dependent) (RMNabc)
   ATP C10H12N5O13P3 [cytosol] + H2O [cytosol] + L-Rhamnose [extracellular space] => ADP C10H12N5O10P2 [cytosol] + H+ [cytosol] + Phosphate [cytosol] + L-Rhamnose [cytosol]

36. D-aspartate transport, extracellular (ASPDTDe)
   D-Aspartate [cytosol] => D-Aspartate [extracellular space]

37. Maltotriose transport via ABC system (MALTTRabc), EC 3.6.3
   ATP C10H12N5O13P3 [cytosol] + H2O [cytosol] + Maltotriose C18H32O16 [extracellular space] => ADP C10H12N5O10P2 [cytosol] + H+ [cytosol] + Maltotriose C18H32O16 [cytosol] + Phosphate [cytosol]

38. Inositol transport in via ABC transport (INSTabc)
   ATP C10H12N5O13P3 [cytosol] + H2O [cytosol] + Myo-Inositol [extracellular space] => ADP C10H12N5O10P2 [cytosol] + H+ [cytosol] + Myo-Inositol [cytosol] + Phosphate [cytosol]

39. Propionate transport inout via proton symport (PPAt6)
   H+ [extracellular space] + Propionate (n-C3:0) [extracellular space] => H+ [cytosol] + Propionate (n-C3:0) [cytosol]

40. D malate transport in via proton symport (MAL_Dt2)
   H+ [extracellular space] + D-Malate [extracellular space] => H+ [cytosol] + D-Malate [cytosol]

41. Pyruvate transport in via proton symport (PYRt2)
   H+ [extracellular space] + Pyruvate [extracellular space] => H+ [cytosol] + Pyruvate [cytosol]

42. LACLt2
   L-Lactate [extracellular space] <=> L-Lactate [cytosol]
   Genes: ABAYE3799

43. 2-Oxobutanoate transport (transport mechanism unknown - evidence from biolog data) (2OBUT_Et)
   2-Oxobutanoate [extracellular space] <=> 2-Oxobutanoate [cytosol]

44. 2-Oxobutanoate formate lyase (OBTFL), EC 2.3.1, 2.3.1.54
   2-Oxobutanoate + CoA => Formate + Propanoyl-CoA  (cytosol)

45. GAR transformylase-T (GART), EC 2.1.2, 2.1.2.-
   ATP C10H12N5O13P3 + Formate + N1-(5-Phospho-D-ribosyl)glycinamide => ADP C10H12N5O10P2 + N2-Formyl-N1-(5-phospho-D-ribosyl)glycinamide + H+ + Phosphate  (cytosol)
   Genes: ABAYE2179

46. FGFT
   N2-Formyl-N1-(5-phospho-D-ribosyl)glycinamide + 3 H+ + 5,6,7,8-Tetrahydrofolate => N1-(5-Phospho-D-ribosyl)glycinamide + H2O + 5,10-Methenyltetrahydrofolate  (cytosol)
   Genes: ABAYE0888 or ABAYE2179

47. Purine-nucleoside phosphorylase (Adenosine) (PUNP1), EC 2.4.2.1
   Adenosine + Phosphate <=> Adenine + Alpha-D-Ribose 1-phosphate  (cytosol)
   Genes: ABAYE0062

48. Glycine oxidase (GLYO1), EC 1.4.3.19, 1.4.3.3
   Glycine + H2O + O2 => Glyoxylate + Hydrogen peroxide + Ammonium  (cytosol)
   Genes: ABAYE2910

49. HPOXR
   2 Hydrogen peroxide => 2 H2O + 2 O2  (cytosol)

50. Methyl cis aconitase (MCA)
   2-Methylcitrate => Methylisocitrate  (cytosol)

51. 3-oxopropionyl-CoA:NAD+ oxidoreductase (OCDOR)
   H+ + Malonyl CoA C24H33N7O19P3S + NADPH => 3-oxopropionyl-CoA + H2O + NADP+  (cytosol)

52. 3-hydroxypropionyl-CoA:NADP+ oxidoreductase (HPCOR), EC 1.1.1.-
   3-oxopropionyl-CoA + H+ + NADPH => 3-Hydroxypropionyl-CoA + NADP+  (cytosol)

53. Citrate lyase (CITL), EC 4.1.3.6
   Citrate => Acetate + Oxaloacetate  (cytosol)

54. GLCD
   D-Glucose + NADP+ => D-Gluconate + NADPH  (cytosol)
   Genes: ABAYE0351

55. ARApts
   Phosphoenolpyruvate [cytosol] + D-Xylose [extracellular space] => Pyruvate [cytosol] + D-Xylulose 5-phosphate [cytosol]

56. XYLpts
   D-Xylose [extracellular space] => D-Xylulose 5-phosphate [cytosol]

57. Nitrite transport, extracellular (NARK)
   Nitrite [extracellular space] => Nitrite [cytosol]
   Genes: ABAYE1150 or ABAYE1725 or ABAYE1768 or ABAYE1785

58. DNA
   4.4 ATP C10H12N5O13P3 + 0.987 DATP C10H12N5O12P3 + 0.631 DCTP C9H12N3O13P3 + 0.631 DGTP C10H12N5O13P3 + 0.987 DTTP C10H13N2O14P3 => 4.4 ADP C10H12N5O10P2 + 4.4 Phosphate + 3.237 Diphosphate  (cytosol)

59. Dna sink transport reaction (DNADRAIN)
   =>

60. RNA
   2.045 ATP C10H12N5O13P3 + 0.686 CTP C9H12N3O14P3 + 0.92 GTP C10H12N5O14P3 + 0.689 UTP C9H11N2O15P3 => 1.25 ADP C10H12N5O10P2 + 1.25 Phosphate + 3.091 Diphosphate + RNA c  (cytosol)

61. CAV
   0.163 CoA + 0.159 FAD + 0.274 FMN C17H19N4O9P + 0.405 Menaquinone 8 + 0.188 NAD+ + 0.168 NADP+ + 0.739 Pyridoxine + 0.281 5,6,7,8-Tetrahydrofolate => Cav c  (cytosol)

62. PHOSPHOLIPID
   0.12 2-Acyl-sn-glycero-3-phosphoethanolamine (n-C16:0) + 0.168 Cardiolipin (tetrahexadecanoyl, n-C16:0) + 0.548 Phosphatidylethanolamine (dihexadecanoyl, n-C16:0) + 0.302 Phosphatidylglycerol (dihexadecanoyl, n-C16:0) => Phospholipid c  (cytosol)

63. LIPIDS
   0.157 Beta hydroxy dodecanoic acid + 0.058 Decanoyl acyl carrier protein + 0.185 Dodecanoyl-ACP + 0.067 Heptadecanoyl-ACP + 0.06 Heptadecenoyl-ACP + 1.082 Hexanoyl acyl carrier protein + 0.74 Hexadecenoyl-ACP + 0.032 Octanoyl acyl carrier protein + 1.443 Octadecenoyl-ACP + 0.012 Pentadecanoyl-ACP + 0.013 Tetradecanoyl-ACP => 3.692 Acyl carrier protein + Lipids c  (cytosol)

64. LPS_1
   0.079 Beta hydroxy dodecanoic acid + 0.071 Beta hydroxy tetradecanoic acid + 0.037 Dodecanoyl-ACP + 0.018 DTDP-L-rhamnose + 0.821 D-Glucose + 0.014 Hexanoyl acyl carrier protein + 0.182 3-Deoxy-D-manno-2-octulosonate + 0.009 Octanoyl acyl carrier protein + 0.008 Octadecenoyl-ACP + 0.255 UDP N acetyl D galactosamine C17H25N3O17P2 + 0.365 UDP-N-acetyl-D-glucosamine + 0.656 UDPgalactose => 0.068 Acyl carrier protein + 0.068 DTDP C10H13N2O11P2 + Lps c + 1.276 UDP C9H11N2O12P2  (cytosol)

65. 5-methyltetrahydropteroyltriglutamate methyltransferase (MHPGLUT2)
   S-Adenosyl-L-homocysteine + H+ + 5 Methyltetrahydropteroyltri L glutamate C25H36N8O12 => S-Adenosyl-L-methionine + Tetrahydropteroyltri L glutamate C24H34N8O12  (cytosol)

66. ABAH
   2-Octaprenyl-3-methyl-6-methoxy- 1,4-benzoquinol + S-Adenosyl-L-methionine <=> S-Adenosyl-L-homocysteine + H+ + Ubiquinone-8  (cytosol)
   Genes: ABAYE3834

67. Homocysteine S-methyltransferase (HCYSMT), EC 2.1.1, 2.1.1.10
   S-Adenosyl-L-methionine + L-Homocysteine => S-Adenosyl-L-homocysteine + H+ + L-Methionine  (cytosol)
   Genes: ABAYE2871